# Microbial metabolism in diverse environments - Hymenobacter sp. PAMC 26628 (part 2 of 2)
KEGG pathway hyz01120
Organism: Hymenobacter sp. PAMC 26628 (Prokaryotes > Bacteria > Bacteroidota > Hymenobacter)
Genes are placed on KEGG's reference pathway by orthology. The organism may not use every step.

Further reactions:
  Succinate semialdehyde <=> Succinate. Succinate semialdehyde + NADP+ + H2O <=> Succinate + NADPH + H+ (R00714, EC 1.2.1.16, 1.2.1.79). Catalysed by succinate-semialdehyde dehydrogenase / glutarate-semialdehyde dehydrogenase: AXW84_10060, AXW84_11510.
  (S)-3-Hydroxybutanoyl-CoA <=> Acetoacetyl-CoA. (S)-3-Hydroxybutanoyl-CoA + NADP+ <=> Acetoacetyl-CoA + NADPH + H+ (R01976, EC 1.1.1.157). Catalysed by 3-hydroxybutyryl-CoA dehydrogenase: AXW84_08345, AXW84_14015.
  L-Glutamate <=> L-Glutamine. 2 L-Glutamate + NADP+ <=> L-Glutamine + 2-Oxoglutarate + NADPH + H+ (R00114, EC 1.4.1.13). Catalysed by glutamate synthase (NADPH) large chain: AXW84_22610; glutamate synthase (NADPH) small chain: gltD.
  L-Glutamate <=> 2-Oxoglutarate. L-Glutamate + NAD+ + H2O <=> 2-Oxoglutarate + Ammonia + NADH + H+ (R00243, EC 1.4.1.3). Catalysed by glutamate dehydrogenase (NAD(P)+): AXW84_20650.
  2-Oxoglutarate <=> Succinyl-CoA. 2-Oxoglutarate + CoA + NAD+ <=> Succinyl-CoA + CO2 + NADH + H+ (R08549, EC 1.2.1.105). Catalysed by 2-oxoglutarate dehydrogenase E1 component: AXW84_01580; dihydrolipoyl dehydrogenase: AXW84_01595, AXW84_05650; 2-oxoglutarate dehydrogenase E2 component (dihydrolipoamide succinyltransferase): AXW84_01585, AXW84_08715.
  L-Glutamate <=> L-Glutamyl-tRNA(Glu). tRNA(Glu) + L-Glutamate + ATP <=> L-Glutamyl-tRNA(Glu) + Diphosphate + AMP (R05578, EC 6.1.1.17). Catalysed by glutamyl-tRNA synthetase: AXW84_03250, AXW84_21335.
  L-Glutamyl-tRNA(Glu) <=> (S)-4-Amino-5-oxopentanoate. L-Glutamyl-tRNA(Glu) + NADPH + H+ <=> (S)-4-Amino-5-oxopentanoate + tRNA(Glu) + NADP+ (R04109, EC 1.2.1.70). Catalysed by glutamyl-tRNA reductase: AXW84_20530.
  (S)-4-Amino-5-oxopentanoate <=> 5-Aminolevulinate. 5-Aminolevulinate <=> (S)-4-Amino-5-oxopentanoate (R02272, EC 5.4.3.8). Catalysed by glutamate-1-semialdehyde 2,1-aminomutase: AXW84_01650, AXW84_10905.
  5-Aminolevulinate <=> Porphobilinogen. 2 5-Aminolevulinate <=> Porphobilinogen + 2 H2O (R00036, EC 4.2.1.24). Catalysed by porphobilinogen synthase: AXW84_00835.
  Porphobilinogen <=> Hydroxymethylbilane. 4 Porphobilinogen + H2O <=> Hydroxymethylbilane + 4 Ammonia (R00084, EC 2.5.1.61). Catalysed by hydroxymethylbilane synthase: AXW84_17105.
  Hydroxymethylbilane <=> Uroporphyrinogen III. Hydroxymethylbilane <=> Uroporphyrinogen III + H2O (R03165, EC 4.2.1.75). Catalysed by uroporphyrinogen-III synthase: AXW84_19460.
  Uroporphyrinogen III <=> Precorrin 2. 2 S-Adenosyl-L-methionine + Uroporphyrinogen III <=> 2 S-Adenosyl-L-homocysteine + Precorrin 2 (R03194, EC 2.1.1.107). Catalysed by uroporphyrin-III C-methyltransferase: AXW84_09560.
  Isocitrate <=> 2-Oxoglutarate. Isocitrate + NAD+ <=> 2-Oxoglutarate + CO2 + NADH + H+ (R00709, EC 1.1.1.41). Catalysed by isocitrate dehydrogenase (NAD+): AXW84_20475.
  3-Phospho-D-glycerate <=> 3-Phosphonooxypyruvate. 3-Phospho-D-glycerate + NAD+ <=> 3-Phosphonooxypyruvate + NADH + H+ (R01513, EC 1.1.1.95). Catalysed by D-3-phosphoglycerate dehydrogenase / 2-oxoglutarate reductase: AXW84_10110, AXW84_15465.
  D-Fructose 6-phosphate <=> D-Erythrose 4-phosphate. D-Fructose 6-phosphate + Orthophosphate <=> Acetyl phosphate + D-Erythrose 4-phosphate + H2O (R00761, EC 4.1.2.22). Catalysed by xylulose-5-phosphate/fructose-6-phosphate phosphoketolase: AXW84_11600.
  D-Ribose 5-phosphate <=> 5-Phospho-alpha-D-ribose 1-diphosphate. ATP + D-Ribose 5-phosphate <=> AMP + 5-Phospho-alpha-D-ribose 1-diphosphate (R01049, EC 2.7.6.1). Catalysed by ribose-phosphate pyrophosphokinase: AXW84_03940.
  L-Serine <=> O-Acetyl-L-serine. L-Serine + Acetyl-CoA <=> O-Acetyl-L-serine + CoA (R00586, EC 2.3.1.30). Catalysed by serine O-acetyltransferase: AXW84_04330.
  Hydrogen sulfide + O-Acetyl-L-serine <=> Acetate + L-Cysteine. O-Acetyl-L-serine + Hydrogen sulfide <=> L-Cysteine + Acetate (R00897, EC 2.5.1.47). Catalysed by cysteine synthase: AXW84_04340.
  L-Serine <=> 5,10-Methylenetetrahydromethanopterin. L-Serine + 5,6,7,8-Tetrahydromethanopterin <=> 5,10-Methylenetetrahydromethanopterin + Glycine + H2O (R09099, EC 2.1.2.1). Catalysed by glycine hydroxymethyltransferase: glyA.
  2-Phospho-D-glycerate <=> 3-Phospho-D-glycerate (R01518, EC 5.4.2.11, 5.4.2.12). Catalysed by 2,3-bisphosphoglycerate-dependent phosphoglycerate mutase: gpmA (AXW84_09445); 2,3-bisphosphoglycerate-independent phosphoglycerate mutase: AXW84_21545.
  alpha-D-Glucose 6-phosphate <=> beta-D-Fructose 6-phosphate (R02740, EC 5.3.1.9). Catalysed by transaldolase / glucose-6-phosphate isomerase: AXW84_10135.
  Homogentisate <=> 4-Maleylacetoacetate. Homogentisate + Oxygen <=> 4-Maleylacetoacetate (R02519, EC 1.13.11.5). Catalysed by homogentisate 1,2-dioxygenase: AXW84_08390.
  2,3-Dihydroxytoluene <=> 2-Hydroxy-6-keto-2,4-heptadienoate. 2,3-Dihydroxytoluene + Oxygen <=> 2-Hydroxy-6-keto-2,4-heptadienoate (R04089, EC 1.13.11.2). Catalysed by catechol 2,3-dioxygenase: AXW84_08185.
  Formaldehyde <=> Formate. Formaldehyde + NAD+ + H2O <=> Formate + NADH + H+ (R00604, EC 1.2.1.46). Catalysed by glutathione-independent formaldehyde dehydrogenase: AXW84_10255.
  D-Gluconic acid <=> 6-Phospho-D-gluconate. ATP + D-Gluconic acid <=> ADP + 6-Phospho-D-gluconate (R01737, EC 2.7.1.12). Catalysed by gluconokinase: AXW84_01000.
  2-Dehydro-3-deoxy-D-gluconate <=> (4S)-4,6-Dihydroxy-2,5-dioxohexanoate. 2-Dehydro-3-deoxy-D-gluconate + NAD+ <=> (4S)-4,6-Dihydroxy-2,5-dioxohexanoate + NADH + H+ (R01542, EC 1.1.1.127). Catalysed by 2-dehydro-3-deoxy-D-gluconate 5-dehydrogenase: AXW84_00910, AXW84_20345.
  L-Aspartate 4-semialdehyde <=> (2S,4S)-4-Hydroxy-2,3,4,5-tetrahydrodipicolinate. L-Aspartate 4-semialdehyde + Pyruvate <=> (2S,4S)-4-Hydroxy-2,3,4,5-tetrahydrodipicolinate + H2O (R10147, EC 4.3.3.7). Catalysed by 4-hydroxy-tetrahydrodipicolinate synthase: AXW84_10515.
  3-Hydroxypimeloyl-CoA <=> 3-Oxopimeloyl-CoA. 3-Hydroxypimeloyl-CoA + NAD+ <=> 3-Oxopimeloyl-CoA + NADH + H+ (R05305, EC 1.1.1.35). Catalysed by 3-hydroxyacyl-CoA dehydrogenase: AXW84_02580.
  3-Oxopimeloyl-CoA <=> Glutaryl-CoA. 3-Oxopimeloyl-CoA + CoA <=> Glutaryl-CoA + Acetyl-CoA (R05586, EC 2.3.1.16). Catalysed by acetyl-CoA acyltransferase: AXW84_02585.
  Xanthine <=> Urate. Xanthine + NAD+ + H2O <=> Urate + NADH + H+ (R02103, EC 1.17.1.4). Catalysed by xanthine dehydrogenase YagR molybdenum-binding subunit: AXW84_05225, AXW84_07555; xanthine dehydrogenase YagS FAD-binding subunit: AXW84_05220; xanthine dehydrogenase small subunit: AXW84_04275; xanthine dehydrogenase large subunit: AXW84_04270; xanthine dehydrogenase YagT iron-sulfur-binding subunit: AXW84_05215.
  Urate <=> 5-Hydroxyisourate. Urate + Oxygen + H2O <=> 5-Hydroxyisourate + Hydrogen peroxide (R02106, EC 1.7.3.3). Catalysed by urate oxidase: AXW84_04225.
  5-Hydroxyisourate <=> 5-Hydroxy-2-oxo-4-ureido-2,5-dihydro-1H-imidazole-5-carboxylate. 5-Hydroxyisourate + H2O <=> 5-Hydroxy-2-oxo-4-ureido-2,5-dihydro-1H-imidazole-5-carboxylate (R06601, EC 3.5.2.17). Catalysed by 5-hydroxyisourate hydrolase: AXW84_04255.
  5-Hydroxy-2-oxo-4-ureido-2,5-dihydro-1H-imidazole-5-carboxylate <=> (S)-Allantoin. 5-Hydroxy-2-oxo-4-ureido-2,5-dihydro-1H-imidazole-5-carboxylate <=> (S)-Allantoin + CO2 (R06604, EC 4.1.1.97). Catalysed by 2-oxo-4-hydroxy-4-carboxy-5-ureidoimidazoline decarboxylase: AXW84_04250.
  (S)-Allantoin <=> Allantoate. (S)-Allantoin + H2O <=> Allantoate (R02425, EC 3.5.2.5). Catalysed by allantoinase: AXW84_04230.
  Urea <=> HCO3- + Ammonia. Urea + 2 H2O <=> HCO3- + 2 Ammonia (R13420, EC 3.5.1.5). Catalysed by urease subunit alpha: ureC (AXW84_06985); urease subunit gamma/beta: AXW84_06995.
  Ammonia <=> L-Glutamine. ATP + L-Glutamate + Ammonia <=> ADP + Orthophosphate + L-Glutamine (R00253, EC 6.3.1.2). Catalysed by glutamine synthetase: AXW84_07775.
  Allantoate <=> (S)-Ureidoglycine. Allantoate + H2O <=> (S)-Ureidoglycine + Ammonia + CO2 (R02423, EC 3.5.3.9). Catalysed by allantoate deiminase: AXW84_04235.
  (S)-Ureidoglycine <=> (S)-Ureidoglycolate. (S)-Ureidoglycine + H2O <=> (S)-Ureidoglycolate + Ammonia (R05554, EC 3.5.3.26). Catalysed by (S)-ureidoglycine aminohydrolase: AXW84_04240.
  1,3,7-Trimethyluric acid <=> 3,6,8-Trimethylallantoin. 1,3,7-Trimethyluric acid + Oxygen + 2 H2O <=> 3,6,8-Trimethylallantoin + CO2 + Hydrogen peroxide (R07981, EC 1.7.3.3). Catalysed by urate oxidase: AXW84_04225.
  Acrylic acid <=> Acrylamide. Acrylic acid + Ammonia <=> Acrylamide + H2O (R05551, EC 3.5.1.4). Catalysed by amidase: AXW84_15485, AXW84_17505.
  3'-Phosphoadenylyl sulfate <=> Adenylyl sulfate. 3'-Phosphoadenylyl sulfate + H2O <=> Adenylyl sulfate + Orthophosphate (R00508, EC 3.1.3.7). Catalysed by bifunctional oligoribonuclease and PAP phosphatase NrnA: AXW84_02945.
  UDP-glucose <=> UDP-glucuronate. UDP-glucose + H2O + 2 NAD+ <=> UDP-glucuronate + 2 NADH + 2 H+ (R00286, EC 1.1.1.22). Catalysed by UDPglucose 6-dehydrogenase: AXW84_04390.
  (R)-Lactate <=> Pyruvate. (R)-Lactate + NAD+ <=> Pyruvate + NADH + H+ (R00704, EC 1.1.1.28). Catalysed by D-lactate dehydrogenase: AXW84_11665.
  Ethanol <=> Acetaldehyde. Ethanol + NADP+ <=> Acetaldehyde + NADPH + H+ (R00746, EC 1.1.1.2). Catalysed by alcohol dehydrogenase (NADP+): AXW84_03270, AXW84_17355.
  D-Fructose 1-phosphate <=> Glycerone phosphate. D-Fructose 1-phosphate <=> Glycerone phosphate + D-Glyceraldehyde (R02568, EC 4.1.2.13). Catalysed by fructose-bisphosphate aldolase, class I: AXW84_11595; fructose-bisphosphate aldolase, class II: AXW84_12925.
  D-Glucose 1-phosphate <=> alpha-D-Glucose. D-Glucose 1-phosphate + H2O <=> alpha-D-Glucose + Orthophosphate (R00947, EC 3.1.3.10). Catalysed by glucose-1-phosphatase: AXW84_06625, AXW84_07410.
  alpha-D-Glucose <=> beta-D-Glucose (R01602, EC 5.1.3.3). Catalysed by aldose 1-epimerase: AXW84_10335, AXW84_20225.
  beta-D-Glucose <=> D-Glucono-1,5-lactone. beta-D-Glucose + NAD+ <=> D-Glucono-1,5-lactone + NADH + H+ (R01520, EC 1.1.1.47). Catalysed by glucose 1-dehydrogenase: AXW84_13320.
  D-Glucono-1,5-lactone <=> D-Gluconic acid. D-Glucono-1,5-lactone + H2O <=> D-Gluconic acid (R01519, EC 3.1.1.17). Catalysed by gluconolactonase: AXW84_07900.
  beta-D-Glucose <=> D-Glucono-1,5-lactone. beta-D-Glucose + NADP+ <=> D-Glucono-1,5-lactone + NADPH + H+ (R01521, EC 1.1.1.47). Catalysed by glucose 1-dehydrogenase: AXW84_13320.
  D-Glucose 1-phosphate <=> alpha-D-Glucose 6-phosphate (R00959, EC 5.4.2.2). Catalysed by phosphoglucomutase: AXW84_11445, AXW84_13755.
  D-Glucuronate <=> D-Fructuronate (R01482, EC 5.3.1.12). Catalysed by glucuronate isomerase: AXW84_07075.
  Pyridoxine <=> Pyridoxal. Pyridoxine + NADP+ <=> Pyridoxal + NADPH + H+ (R01708, EC 1.1.1.65). Catalysed by pyridoxine 4-dehydrogenase: AXW84_10300, AXW84_18695, AXW84_21945.
  Pyridoxamine <=> Pyridoxal. Pyridoxamine + H2O + Oxygen <=> Pyridoxal + Ammonia + Hydrogen peroxide (R01710, EC 1.4.3.5). Catalysed by pyridoxamine 5'-phosphate oxidase: AXW84_09160.
  Pyridoxine <=> Pyridoxal. Pyridoxine + Oxygen <=> Pyridoxal + Hydrogen peroxide (R01711, EC 1.4.3.5). Catalysed by pyridoxamine 5'-phosphate oxidase: AXW84_09160.
  L-Homoserine <=> O-Phospho-L-homoserine. ATP + L-Homoserine <=> ADP + O-Phospho-L-homoserine (R01771, EC 2.7.1.39). Catalysed by homoserine kinase: AXW84_21520.
  O-Phospho-L-homoserine <=> L-Threonine. O-Phospho-L-homoserine + H2O <=> L-Threonine + Orthophosphate (R01466, EC 4.2.3.1). Catalysed by threonine synthase: AXW84_03825, AXW84_21515.
  L-Threonine <=> Glycine. L-Threonine <=> Glycine + Acetaldehyde (R00751, EC 4.1.2.48). Catalysed by threonine aldolase: AXW84_14165.
  L-Homoserine <=> L-Aspartate 4-semialdehyde. L-Homoserine + NAD+ <=> L-Aspartate 4-semialdehyde + NADH + H+ (R01773, EC 1.1.1.3). Catalysed by bifunctional aspartokinase / homoserine dehydrogenase 1: AXW84_21525.
  L-Homoserine <=> L-Aspartate 4-semialdehyde. L-Homoserine + NADP+ <=> L-Aspartate 4-semialdehyde + NADPH + H+ (R01775, EC 1.1.1.3). Catalysed by bifunctional aspartokinase / homoserine dehydrogenase 1: AXW84_21525.
  L-Homoserine <=> O-Succinyl-L-homoserine. Succinyl-CoA + L-Homoserine <=> CoA + O-Succinyl-L-homoserine (R01777, EC 2.3.1.46). Catalysed by homoserine O-acetyltransferase/O-succinyltransferase: AXW84_13970, AXW84_17495, AXW84_18735.
  L-Rhamnose <=> L-Rhamnulose (R02437, EC 5.3.1.14). Catalysed by L-rhamnose isomerase / sugar isomerase: AXW84_01230.
  epsilon-Caprolactone <=> 6-Hydroxyhexanoic acid. epsilon-Caprolactone + H2O <=> 6-Hydroxyhexanoic acid (R03751, EC 3.1.1.17). Catalysed by gluconolactonase: AXW84_07900.
  LL-2,6-Diaminoheptanedioate <=> meso-2,6-Diaminoheptanedioate (R02735, EC 5.1.1.7). Catalysed by diaminopimelate epimerase: AXW84_17670.
  meso-2,6-Diaminoheptanedioate <=> L-Lysine. meso-2,6-Diaminoheptanedioate <=> L-Lysine + CO2 (R00451, EC 4.1.1.20). Catalysed by diaminopimelate decarboxylase: AXW84_22680.
  3-Hydroxy-3-(4-methylpent-3-en-1-yl)glutaryl-CoA <=> 7-Methyl-3-oxo-6-octenoyl-CoA. 3-Hydroxy-3-(4-methylpent-3-en-1-yl)glutaryl-CoA <=> 7-Methyl-3-oxo-6-octenoyl-CoA + Acetate (R08090, EC 4.1.3.4). Catalysed by hydroxymethylglutaryl-CoA lyase: AXW84_10500.
  7-Methyl-3-oxo-6-octenoyl-CoA <=> 5-Methylhex-4-enoyl-CoA + Acetyl-CoA. 7-Methyl-3-oxo-6-octenoyl-CoA + CoA <=> 5-Methylhex-4-enoyl-CoA + Acetyl-CoA (R08091, EC 2.3.1.16). Catalysed by acetyl-CoA acyltransferase: AXW84_02585.
  (2E)-5-Methylhexa-2,4-dienoyl-CoA <=> 3-Hydroxy-5-methylhex-4-enoyl-CoA. (2E)-5-Methylhexa-2,4-dienoyl-CoA + H2O <=> 3-Hydroxy-5-methylhex-4-enoyl-CoA (R08093, EC 4.2.1.17). Catalysed by enoyl-CoA hydratase: AXW84_08560.
  5-Methyl-3-oxo-4-hexenoyl-CoA <=> 3-Methylcrotonyl-CoA. 5-Methyl-3-oxo-4-hexenoyl-CoA + CoA <=> 3-Methylcrotonyl-CoA + Acetyl-CoA (R08095, EC 2.3.1.16). Catalysed by acetyl-CoA acyltransferase: AXW84_02585.
  O-Phospho-L-serine <=> 3-Phosphonooxypyruvate. O-Phospho-L-serine + 2-Oxoglutarate <=> 3-Phosphonooxypyruvate + L-Glutamate (R04173, EC 2.6.1.52). Catalysed by phosphoserine aminotransferase: AXW84_08640.
  2,3,4,5-Tetrahydrodipicolinate <=> (2S,4S)-4-Hydroxy-2,3,4,5-tetrahydrodipicolinate. 2,3,4,5-Tetrahydrodipicolinate + NAD+ + H2O <=> (2S,4S)-4-Hydroxy-2,3,4,5-tetrahydrodipicolinate + NADH + H+ (R04198, EC 1.17.1.8). Catalysed by 4-hydroxy-tetrahydrodipicolinate reductase: AXW84_15550.
  2,3,4,5-Tetrahydrodipicolinate <=> (2S,4S)-4-Hydroxy-2,3,4,5-tetrahydrodipicolinate. 2,3,4,5-Tetrahydrodipicolinate + NADP+ + H2O <=> (2S,4S)-4-Hydroxy-2,3,4,5-tetrahydrodipicolinate + NADPH + H+ (R04199, EC 1.17.1.8). Catalysed by 4-hydroxy-tetrahydrodipicolinate reductase: AXW84_15550.
  Protoanemonin <=> cis-Acetylacrylate. Protoanemonin + H2O <=> cis-Acetylacrylate (R05510, EC 3.1.1.45). Catalysed by carboxymethylenebutenolidase: AXW84_11945.
  2,3,4,5-Tetrahydrodipicolinate <=> N-Succinyl-2-L-amino-6-oxoheptanedioate. Succinyl-CoA + 2,3,4,5-Tetrahydrodipicolinate + H2O <=> CoA + N-Succinyl-2-L-amino-6-oxoheptanedioate (R04365, EC 2.3.1.117). Catalysed by 2,3,4,5-tetrahydropyridine-2,6-dicarboxylate N-succinyltransferase: AXW84_08270.
  N-Succinyl-LL-2,6-diaminoheptanedioate <=> N-Succinyl-2-L-amino-6-oxoheptanedioate. N-Succinyl-LL-2,6-diaminoheptanedioate + 2-Oxoglutarate <=> N-Succinyl-2-L-amino-6-oxoheptanedioate + L-Glutamate (R04475, EC 2.6.1.17). Catalysed by acetylornithine/N-succinyldiaminopimelate aminotransferase: AXW84_07155.
  cis-4-Carboxymethylenebut-2-en-4-olide <=> 2-Maleylacetate. cis-4-Carboxymethylenebut-2-en-4-olide + H2O <=> 2-Maleylacetate (R03893, EC 3.1.1.45). Catalysed by carboxymethylenebutenolidase: AXW84_11945.
  3-Sulfocatechol <=> 2-Hydroxymuconate. 3-Sulfocatechol + Oxygen + H2O <=> 2-Hydroxymuconate + Sulfite (R07795, EC 1.13.11.2). Catalysed by catechol 2,3-dioxygenase: AXW84_08185.
  Chloroacetaldehyde <=> Chloroacetic acid. Chloroacetaldehyde + NAD+ + H2O <=> Chloroacetic acid + NADH + H+ (R05286, EC 1.2.1.3). Catalysed by aldehyde dehydrogenase (NAD+): AXW84_02050.
  trans-3-Chloroallyl aldehyde <=> trans-3-Chloroacrylic acid. trans-3-Chloroallyl aldehyde + H2O <=> trans-3-Chloroacrylic acid + 2 H+ (R05237, EC 1.2.1.3). Catalysed by aldehyde dehydrogenase (NAD+): AXW84_02050.
  cis-3-Chloroallyl aldehyde <=> cis-3-Chloroacrylic acid. cis-3-Chloroallyl aldehyde + H2O <=> cis-3-Chloroacrylic acid + 2 H+ (R05238, EC 1.2.1.3). Catalysed by aldehyde dehydrogenase (NAD+): AXW84_02050.
  3-Vinylcatechol <=> 2-Hydroxy-6-oxoocta-2,4,7-trienoate. 3-Vinylcatechol + Oxygen <=> 2-Hydroxy-6-oxoocta-2,4,7-trienoate (R05404, EC 1.13.11.2). Catalysed by catechol 2,3-dioxygenase: AXW84_08185.
  Benzoylacetyl-CoA <=> Benzoyl-CoA. Benzoylacetyl-CoA + CoA <=> Benzoyl-CoA + Acetyl-CoA (R05506, EC 2.3.1.16). Catalysed by acetyl-CoA acyltransferase: AXW84_02585.
  4-Chlorocatechol <=> 5-Chloro-2-hydroxymuconic semialdehyde. 4-Chlorocatechol + Oxygen <=> 5-Chloro-2-hydroxymuconic semialdehyde (R05406, EC 1.13.11.2). Catalysed by catechol 2,3-dioxygenase: AXW84_08185.
  cis-2-Chloro-4-carboxymethylenebut-2-en-1,4-olide <=> 2-Chloromaleylacetate. cis-2-Chloro-4-carboxymethylenebut-2-en-1,4-olide + H2O <=> 2-Chloromaleylacetate (R05511, EC 3.1.1.45). Catalysed by carboxymethylenebutenolidase: AXW84_11945.
  trans-4-Carboxymethylenebut-2-en-4-olide <=> 2-Maleylacetate. trans-4-Carboxymethylenebut-2-en-4-olide + H2O <=> 2-Maleylacetate (R06838, EC 3.1.1.45). Catalysed by carboxymethylenebutenolidase: AXW84_11945.
  D-Mannonate <=> 2-Dehydro-3-deoxy-D-gluconate. D-Mannonate <=> 2-Dehydro-3-deoxy-D-gluconate + H2O (R05606, EC 4.2.1.8). Catalysed by mannonate dehydratase: AXW84_12750.
  2,5-Dichloro-carboxymethylenebut-2-en-4-olide <=> 2,5-Dichloro-4-oxohex-2-enedioate. 2,5-Dichloro-carboxymethylenebut-2-en-4-olide + H2O <=> 2,5-Dichloro-4-oxohex-2-enedioate (R06835, EC 3.1.1.45). Catalysed by carboxymethylenebutenolidase: AXW84_11945.
  2-Phenylacetamide <=> Phenylacetic acid. 2-Phenylacetamide + H2O <=> Phenylacetic acid + Ammonia (R02540, EC 3.5.1.4). Catalysed by amidase: AXW84_15485, AXW84_17505.
  Benzamide <=> Benzoate. Benzamide + H2O <=> Benzoate + Ammonia (R05590, EC 3.5.1.4). Catalysed by amidase: AXW84_15485, AXW84_17505.
  Trinitrotoluene <=> 4-Hydroxylamino-2,6-dinitrotoluene. Trinitrotoluene + 2 NADPH + 2 H+ <=> 4-Hydroxylamino-2,6-dinitrotoluene + 2 NADP+ + H2O (R08014, EC 1.-.-.-). Catalysed by N-ethylmaleimide reductase: AXW84_07195.
  Trinitrotoluene <=> 4-Hydroxylamino-2,6-dinitrotoluene. Trinitrotoluene + 2 NADH + 2 H+ <=> 4-Hydroxylamino-2,6-dinitrotoluene + 2 NAD+ + H2O (R08017, EC 1.-.-.-). Catalysed by N-ethylmaleimide reductase: AXW84_07195.
  Trinitrotoluene <=> 2-Hydroxylamino-4,6-dinitrotoluene. Trinitrotoluene + 2 NADH + 2 H+ <=> 2-Hydroxylamino-4,6-dinitrotoluene + 2 NAD+ + H2O (R08042, EC 1.-.-.-). Catalysed by N-ethylmaleimide reductase: AXW84_07195.
  5-Fluoromuconolactone <=> 2-Maleylacetate. 5-Fluoromuconolactone + H2O <=> 2-Maleylacetate + Hydrofluoric acid (R08120, EC 3.1.1.45). Catalysed by carboxymethylenebutenolidase: AXW84_11945.
  4-Fluoromuconolactone <=> 2-Maleylacetate. 4-Fluoromuconolactone + H2O <=> 2-Maleylacetate + Hydrofluoric acid (R08121, EC 3.1.1.45). Catalysed by carboxymethylenebutenolidase: AXW84_11945.
  2,3,5-Trichlorodienelactone <=> 2,3,5-Trichloromaleylacetate. 2,3,5-Trichlorodienelactone + H2O <=> 2,3,5-Trichloromaleylacetate (R09136, EC 3.1.1.45). Catalysed by carboxymethylenebutenolidase: AXW84_11945.
  3-Chloro-2-methyldienelactone <=> 3-Chloro-2-methylmaleylacetate. 3-Chloro-2-methyldienelactone + H2O <=> 3-Chloro-2-methylmaleylacetate (R09220, EC 3.1.1.45). Catalysed by carboxymethylenebutenolidase: AXW84_11945.
  2-Chloro-5-methyl-cis-dienelactone <=> 2-Chloro-5-methylmaleylacetate. 2-Chloro-5-methyl-cis-dienelactone + H2O <=> 2-Chloro-5-methylmaleylacetate (R09222, EC 3.1.1.45). Catalysed by carboxymethylenebutenolidase: AXW84_11945.
  2-Aminoethylphosphonate <=> Phosphonoacetaldehyde. 2-Aminoethylphosphonate + Oxygen + H2O <=> Phosphonoacetaldehyde + Ammonia + Hydrogen peroxide (R13389, EC 1.5.3.27). Catalysed by 2-(methylaminoethyl)phosphonate oxidase: AXW84_22170.
  3,24-Dioxocholest-4-en-26-oyl-CoA <=> 3-Oxochol-4-en-24-oyl-CoA. 3,24-Dioxocholest-4-en-26-oyl-CoA + CoA <=> 3-Oxochol-4-en-24-oyl-CoA + Propanoyl-CoA (R13467, EC 2.3.1.16). Catalysed by acetyl-CoA acyltransferase: AXW84_02585.
  3,22-Dioxochol-4-en-24-oyl-CoA <=> 3-Oxopregnene-20-carboxyl-CoA. 3,22-Dioxochol-4-en-24-oyl-CoA + CoA <=> 3-Oxopregnene-20-carboxyl-CoA + Acetyl-CoA (R13471, EC 2.3.1.16). Catalysed by acetyl-CoA acyltransferase: AXW84_02585.
  3-[(3aS,4S,5R,7aS)-5-Hydroxy-7a-methyl-1-oxooctahydro-1H-inden-4-yl]-3-oxopropanoyl-CoA <=> (3aS,4S,5R,7aS)-5-Hydroxy-7a-methyl-1-oxooctahydro-1H-indene-4-carboxyl-CoA + Acetyl-CoA. 3-[(3aS,4S,5R,7aS)-5-Hydroxy-7a-methyl-1-oxooctahydro-1H-inden-4-yl]-3-oxopropanoyl-CoA + CoA <=> (3aS,4S,5R,7aS)-5-Hydroxy-7a-methyl-1-oxooctahydro-1H-indene-4-carboxyl-CoA + Acetyl-CoA (R13479, EC 2.3.1.16). Catalysed by acetyl-CoA acyltransferase: AXW84_02585.
  9-Carboxy-6-methyl-3,7-dioxononanoyl-CoA <=> 7-Carboxy-4-methyl-5-oxoheptanoyl-CoA. 9-Carboxy-6-methyl-3,7-dioxononanoyl-CoA + CoA <=> 7-Carboxy-4-methyl-5-oxoheptanoyl-CoA + Acetyl-CoA (R13483, EC 2.3.1.16). Catalysed by acetyl-CoA acyltransferase: AXW84_02585.

Other genes on the map:
  AXW84_20350: 5-keto-4-deoxyuronate isomerase [K01815; EC 5.3.1.17]
  AXW84_02910: hypothetical protein [K04755]
  AXW84_03155: ferredoxin [K04755]
  AXW84_16910: ferredoxin [K04755]
  AXW84_18645: cupin [K26933; EC 4.2.99.25]

Modules complete in this genome:
  Pentose phosphate pathway, non-oxidative phase, fructose-6P => ribose-5P (M00007)
  Galacturonate degradation, bacteria, galacturonate => pyruvate + glyceraldehyde-3P (M00631)
